Organism: Rattus norvegicus
Category: Metabolic

Description:
A triglyceride (TG, triacylglycerol, TAG, or triacylglyceride) is an ester derived from glycerol and three fatty acids. Triglycerides are the main constituents of body fat in humans and other animals, as well as vegetable fat. They are also present in the blood to enable the bidirectional transference of adipose fat and blood glucose from the liver, and are a major component of human skin oils (Wikipedia). De novo biosynthesis of triglycerides is also known as the phosphatidic acid pathway, and it is mainly associated with the liver and adipose tissue. All membrane-localized enzymes are coloured dark green in the image. First, dihydroxyacetone phosphate (or glycerone phosphate) from glycolysis is used by the cytosolic enzyme glycerol-3-phosphate dehydrogenase [NAD(+)] to synthesize sn-glycerol 3-phosphate. Second, the mitochondrial outer membrane enzyme glycerol-3-phosphate acyltransferase esterifies an acyl-group to the sn-1 position of sn-glycerol 3-phosphate to form 1-acyl-sn-glycerol 3-phosphate (lysophosphatidic acid or LPA). The next three steps are localized to the endoplasmic reticulum membrane. The enzyme 1-acyl-sn-glycerol-3-phosphate acyltransferase converts LPA into phosphatidic acid (1,2-diacyl-sn-glycerol 3-phosphate) by esterifying an acyl-group to the sn-2 position of the glycerol backbone. Next, magnesium-dependent phosphatidate phosphatase catalyzes the conversion of phosphatidic acid into diacylglycerol. Last, the enzyme diacylglycerol O-acyltransferase synthesizes triacylglycerol from diacylglycerol and a fatty acyl-CoA.

Reactions and transport:
1. NADH + Dihydroxyacetone phosphate + Hydrogen Ion => NAD + Glycerol 3-phosphate; enzyme: Glycerol-3-phosphate dehydrogenase [NAD(+)], cytoplasmic (Gpd1l)
2. Isoeicosanoyl-CoA + Glycerol 3-phosphate => Coenzyme A + LPA(i-20:0/0:0); enzyme: Glycerol-3-phosphate acyltransferase 2, mitochondrial (Gpat2)
3. Transport: LPA(i-20:0/0:0) [Mitochondrial Outer Membrane] => LPA(i-20:0/0:0) [Endoplasmic Reticulum Membrane]
4. Anteisopentadecanoyl-CoA + LPA(i-20:0/0:0) => Coenzyme A + PA(i-20:0/a-15:0); enzyme: 1-acylglycerol-3-phosphate O-acyltransferase 1
5. Water + PA(i-20:0/a-15:0) => DG(i-20:0/a-15:0/0:0) + Phosphate; enzyme: Lipin 2
6. DG(i-20:0/a-15:0/0:0) + Isodocosanoyl-CoA => Coenzyme A + TG(i-20:0/a-15:0/i-22:0); enzyme: Diacylglycerol O-acyltransferase (Dgat1)

Linked pathways:
Glycolysis via Dihydroxyacetone phosphate

Proteins:
Glycerol-3-phosphate dehydrogenase [NAD(+)] (Gpd1l, D3ZAP9); Glycerol-3-phosphate acyltransferase 2, mitochondrial (Gpat2, D3ZI76); 1-acylglycerol-3-phosphate O-acyltransferase 1; Lipin 2; Diacylglycerol O-acyltransferase 1 (Dgat1, Q9ERM3)

Metabolites:
Anteisopentadecanoyl-CoA; Coenzyme A; DG(i-20:0/a-15:0/0:0); Dihydroxyacetone phosphate; Glycerol 3-phosphate; Hydrogen Ion; Isodocosanoyl-CoA; Isoeicosanoyl-CoA; LPA(i-20:0/0:0); NAD; NADH; PA(i-20:0/a-15:0); Phosphate; TG(i-20:0/a-15:0/i-22:0); Water

Pathway: De Novo Triacylglycerol Biosynthesis TG(i-20:0/a-15:0/i-22:0) (SMP0107472, PW108513)